KBase model GCF_000982825.1: Cofactor and Prosthetic Group Biosynthesis
Organism: Cronobacter sakazakii
6 reactions and 7 genes.
The model file names no subsystems; reactions are grouped by the subsystem or pathway that their identifiers have in BiGG, VMH, KEGG or MetaCyc, so a group may be only a fragment of its pathway.

- S-Adenosyl-L-methionine + S + Dethiobiotin -> L-Methionine + H+ + BIOT + 5'-Deoxyadenosine in the cytosol. Biotin synthase (EC 2.8.1.6), encoded by CSK29544_RS19015.
- NADH + H+ + d-biotin d-sulfoxide <-> H2O + NAD + BIOT in the cytosol. Biotin sulfoxide reductase, encoded by CSK29544_RS05490.
- NADH + H+ + 2-C-methyl-D-erythritol2-4-cyclodiphosphate -> H2O + NAD + 1-Hydroxy-2-methyl-2-butenyl 4-diphosphate in the cytosol. 2C-methyl-D-erythritol 2,4 cyclodiphosphate dehydratase, encoded by CSK29544_RS09695.
- 3 Fumarate + ProtoporphyrinogenIX <-> 3 Succinate + Protoporphyrin in the cytosol. protoporphyrinogen oxidase (anaerobic) (EC 1.3.3.4), encoded by CSK29544_RS03305.
- ATP + L-Tyrosine + L-Cysteine + 1-deoxy-D-xylulose5-phosphate -> H2O + CO2 + PPi + AMP + L-Alanine + 2 H+ + 4-Methyl-5--2-phosphoethyl-thiazole + 4-Hydroxy-benzylalcohol in the cytosol. thiazole phosphate synthesis, encoded by CSK29544_RS03170 and CSK29544_RS03175 and CSK29544_RS03165.
- S-Adenosyl-L-methionine + 2-Demethylmenaquinone 8 -> S-Adenosyl-homocysteine + H+ + Menaquinone 8 in the cytosol. S-adenosylmethione:2-demethylmenaquinone methyltransferase, no gene assigned.

Genes: CSK29544_RS19015, CSK29544_RS09695, CSK29544_RS03305, CSK29544_RS03170, CSK29544_RS03175, CSK29544_RS03165, CSK29544_RS05490